One subsystem of RAW264_7_finalmodel (mabouelkheirdepauw/modelwithlactateandacetate), a genome-scale metabolic model of Mus musculus: 4 reactions and 6 genes.

reaction | equation | compartment | EC | gene rule | PMID
Glycogenin self-glucosylation | Tyr-194 of apo-glycogenin protein (primer for glycogen synthesis) + 8 UDPglucose -> primed glycogenin (glycogenin-8[1;4-Glc]) + 8 H+ + 8 UDP | cytoplasm | - | (S0001) and (Gys2) or (Gys2) and (Gyg1) or (Gys1) and (Gyg1) or (S0001) and (Gys1) | -
Glycogen synthase (ggn -> glygn1) | primed glycogenin (glycogenin-8[1;4-Glc]) + 3 UDPglucose -> glycogen; structure 1 (glycogenin-11[1;4-Glc]) + 3 H+ + 3 UDP | cytoplasm | - | (S0001) and (Gys1) or (Gys2) and (Gyg1) or (Gys1) and (Gyg1) or (S0001) and (Gys2) | -
1,4-alpha-glucan branching enzyme (glygn1 -> glygn2) | glycogen; structure 1 (glycogenin-11[1;4-Glc]) -> glycogen; structure 2 (glycogenin-1;6-{7[1;4-Glc]; 4[1;4-Glc]}) | cytoplasm | - | Gbe1 | -
UDPglucose 6-dehydrogenase | H2O + 2 NAD+ + UDPglucose -> 3 H+ + 2 NADH + UDP-D-glucuronate | cytoplasm | 1.1.1.22 | Ugdh | -

Genes: S0001, Gys2, Gyg1, Gys1, Gbe1, Ugdh

Subsystem: Starch and Sucrose Metabolism